# Metabolic pathways - Mycobacterium tuberculosis CCDC5079 (part 8 of 8)
KEGG pathway mte01100
Organism: Mycobacterium tuberculosis CCDC5079 (Prokaryotes > Bacteria > Actinomycetota > Mycobacterium)
Projected from a reference pathway through KEGG orthologs, so not all of it need apply to this organism.

## Further reactions
- sn-Glycerol 3-phosphate <=> Glycerone phosphate. sn-Glycerol 3-phosphate + NADP+ <=> Glycerone phosphate + NADPH + H+ (R00844, EC 1.1.1.94). Catalysed by glycerol-3-phosphate dehydrogenase (NAD(P)+): CCDC5079_0530, CCDC5079_2738.
- sn-Glycerol 3-phosphate <=> Glycerol. ATP + Glycerol <=> ADP + sn-Glycerol 3-phosphate (R00847, EC 2.7.1.30). Catalysed by glycerol kinase: CCDC5079_3427.
- sn-Glycerol 3-phosphate <=> Glycerone phosphate. sn-Glycerol 3-phosphate + FAD <=> Glycerone phosphate + FADH2 (R00848, EC 1.1.5.3). Catalysed by glycerol-3-phosphate dehydrogenase: CCDC5079_2086, CCDC5079_3050.
- Acylglycerone phosphate <=> O-Alkylglycerone phosphate. Acylglycerone phosphate + Long-chain alcohol <=> O-Alkylglycerone phosphate + Long-chain acid anion (R04311, EC 2.5.1.26). Catalysed by alkyldihydroxyacetonephosphate synthase: CCDC5079_2088, CCDC5079_2864.
- 1,2-Diacyl-sn-glycerol <=> Phosphatidate. ATP + 1,2-Diacyl-sn-glycerol <=> ADP + Phosphatidate (R02240, EC 2.7.1.107). Catalysed by diacylglycerol kinase (ATP): CCDC5079_2090.
- N-Acetyl-D-glucosamine 6-phosphate <=> D-Glucosamine 6-phosphate. N-Acetyl-D-glucosamine 6-phosphate + H2O <=> D-Glucosamine 6-phosphate + Acetate (R02059, EC 3.5.1.25). Catalysed by N-acetylglucosamine-6-phosphate deacetylase: CCDC5079_3082.
- cis-4-Hydroxy-D-proline <=> 1-Pyrroline-4-hydroxy-2-carboxylate. cis-4-Hydroxy-D-proline + Oxygen <=> 1-Pyrroline-4-hydroxy-2-carboxylate + Hydrogen peroxide (R04221, EC 1.4.3.3). Catalysed by D-amino-acid oxidase: CCDC5079_1761.
- CDP-diacylglycerol <=> Phosphatidylglycerophosphate. CDP-diacylglycerol + sn-Glycerol 3-phosphate <=> CMP + Phosphatidylglycerophosphate (R01801, EC 2.7.8.5). Catalysed by CDP-diacylglycerol---glycerol-3-phosphate 3-phosphatidyltransferase: CCDC5079_2520.
- CDP-diacylglycerol + Phosphatidylglycerol <=> Cardiolipin. Phosphatidylglycerol + CDP-diacylglycerol <=> Cardiolipin + CMP (R02030, EC 2.7.8.41). Catalysed by cardiolipin synthase (CMP-forming): CCDC5079_1680.
- D-Glucose 6-phosphate <=> D-Glucose. ATP + D-Glucose <=> ADP + D-Glucose 6-phosphate (R00299, EC 2.7.1.2). Catalysed by glucokinase: CCDC5079_0607.
- D-Glucose 6-phosphate <=> D-Fructose 6-phosphate (R00771, EC 5.3.1.9). Catalysed by glucose-6-phosphate isomerase: CCDC5079_0874.
- D-Glucose 6-phosphate <=> 1D-myo-Inositol 3-phosphate (R07324, EC 5.5.1.4). Catalysed by myo-inositol-1-phosphate synthase: CCDC5079_0043.
- D-Ornithine <=> 5-Amino-2-oxopentanoic acid. D-Ornithine + H2O + Oxygen <=> 5-Amino-2-oxopentanoic acid + Ammonia + Hydrogen peroxide (R02457, EC 1.4.3.3). Catalysed by D-amino-acid oxidase: CCDC5079_1761.
- Glutathione <=> Cys-Gly. Glutathione + H2O <=> Cys-Gly + L-Glutamate (R00494, EC 3.4.19.13). Catalysed by gamma-glutamyltranspeptidase / glutathione hydrolase: CCDC5079_0715, CCDC5079_2214.
- Cys-Gly <=> Glycine + L-Cysteine. Cys-Gly + H2O <=> L-Cysteine + Glycine (R00899, EC 3.4.11.1, 3.4.11.2). Catalysed by leucyl aminopeptidase: CCDC5079_2048; aminopeptidase N: CCDC5079_2277.
- Glutathione <=> (5-L-Glutamyl)-L-amino acid. Glutathione + L-Amino acid <=> Cys-Gly + (5-L-Glutamyl)-L-amino acid (R01262, EC 2.3.2.2). Catalysed by gamma-glutamyltranspeptidase / glutathione hydrolase: CCDC5079_0715, CCDC5079_2214.
- R-S-Glutathione <=> R-S-Cysteinylglycine. R-S-Glutathione + H2O <=> R-S-Cysteinylglycine + L-Glutamate (R03916, EC 2.3.2.2). Catalysed by gamma-glutamyltranspeptidase / glutathione hydrolase: CCDC5079_0715, CCDC5079_2214.
- R-S-Cysteinylglycine <=> S-Substituted L-cysteine. R-S-Cysteinylglycine + H2O <=> S-Substituted L-cysteine + Glycine (R04951, EC 3.4.11.1, 3.4.11.2). Catalysed by leucyl aminopeptidase: CCDC5079_2048; aminopeptidase N: CCDC5079_2277.
- L-Fuculose 1-phosphate <=> Glycerone phosphate. L-Fuculose 1-phosphate <=> Glycerone phosphate + (S)-Lactaldehyde (R02262, EC 4.1.2.17). Catalysed by L-fuculose-phosphate aldolase: CCDC5079_0673.
- Nitroalkane <=> Nitrite. Ethylnitronate + Oxygen + Reduced FMN <=> Acetaldehyde + Nitrite + FMN + H2O (R00025, EC 1.13.12.16). Catalysed by nitronate monooxygenase: CCDC5079_0021, CCDC5079_2551.
- Peptide <=> L-Proline. Peptide + H2O <=> L-Proline + Peptide (R00135, EC 3.4.11.5). Catalysed by proline iminopeptidase: CCDC5079_0776.
- L-Asparagine <=> L-Aspartate. L-Asparagine + H2O <=> L-Aspartate + Ammonia (R00485, EC 3.5.1.1). Catalysed by L-asparaginase: CCDC5079_1434.
- L-Asparagine <=> L-Aspartate. ATP + L-Aspartate + L-Glutamine + H2O <=> AMP + Diphosphate + L-Asparagine + L-Glutamate (R00578, EC 6.3.5.4). Catalysed by asparagine synthase (glutamine-hydrolysing): CCDC5079_2036.
- ITP <=> IMP. ITP + H2O <=> IMP + Diphosphate (R00720, EC 3.6.1.66). Catalysed by XTP/dITP diphosphohydrolase: CCDC5079_1242; nucleoside triphosphate diphosphatase: CCDC5079_0944.
- ITP <=> IDP. ATP + IDP <=> ADP + ITP (R00722, EC 2.7.4.6). Catalysed by nucleoside-diphosphate kinase: CCDC5079_2258.
- Ethanol <=> Acetaldehyde. Ethanol + NADP+ <=> Acetaldehyde + NADPH + H+ (R00746, EC 1.1.1.2). Catalysed by alcohol dehydrogenase (NADP+): CCDC5079_2803.
- Ethanol <=> Acetaldehyde. Ethanol + NAD+ <=> Acetaldehyde + NADH + H+ (R00754, EC 1.1.1.1). Catalysed by alcohol dehydrogenase: CCDC5079_1427; S-(hydroxymethyl)glutathione dehydrogenase / alcohol dehydrogenase: CCDC5079_0704; alcohol dehydrogenase, propanol-preferring: CCDC5079_1719.
- D-Ribose <=> D-Ribose 5-phosphate. ATP + D-Ribose <=> ADP + D-Ribose 5-phosphate (R01051, EC 2.7.1.15). Catalysed by ribokinase: CCDC5079_2251.
- Butanal <=> Butanoyl-CoA. Butanal + CoA + NAD+ <=> Butanoyl-CoA + NADH + H+ (R01172, EC 1.2.1.10). Catalysed by acetaldehyde dehydrogenase: CCDC5079_3276.
- O-Acetyl-L-homoserine <=> L-Homocysteine. O-Acetyl-L-homoserine + Hydrogen sulfide <=> L-Homocysteine + Acetate (R01287, EC 2.5.1.49). Catalysed by O-acetylhomoserine (thiol)-lyase: CCDC5079_3089.
- Cob(I)alamin <=> Cobamide coenzyme. ATP + Cob(I)alamin <=> Triphosphate + Cobamide coenzyme (R01492, EC 2.5.1.17). Catalysed by cob(I)alamin adenosyltransferase: CCDC5079_1216; cob(I)alamin adenosyltransferase: CCDC5079_2611.
- Pyridoxal <=> Pyridoxamine. Pyridoxamine + H2O + Oxygen <=> Pyridoxal + Ammonia + Hydrogen peroxide (R01710, EC 1.4.3.5). Catalysed by pyridoxamine 5'-phosphate oxidase: CCDC5079_2405.
- Pyridoxal <=> Pyridoxine. Pyridoxine + Oxygen <=> Pyridoxal + Hydrogen peroxide (R01711, EC 1.4.3.5). Catalysed by pyridoxamine 5'-phosphate oxidase: CCDC5079_2405.
- (R)-S-Lactoylglutathione <=> (R)-Lactate. (R)-S-Lactoylglutathione + H2O <=> Glutathione + (R)-Lactate (R01736, EC 3.1.2.6). Catalysed by hydroxyacylglutathione hydrolase: CCDC5079_2380.
- O-Acetyl-L-homoserine <=> L-Homoserine. Acetyl-CoA + L-Homoserine <=> CoA + O-Acetyl-L-homoserine (R01776, EC 2.3.1.31). Catalysed by homoserine O-acetyltransferase/O-succinyltransferase: CCDC5079_3090.
- O-Acetyl-L-homoserine <=> L-Homocysteine. O-Acetyl-L-homoserine + Thiosulfate + Thioredoxin + H+ <=> L-Homocysteine + Sulfite + Thioredoxin disulfide + Acetate (R02026). Catalysed by cystathionine gamma-synthase: CCDC5079_0997; O-acetylhomoserine (thiol)-lyase: CCDC5079_3089.
- Imidazole-4-acetaldehyde <=> Imidazole-4-acetate. Imidazole-4-acetaldehyde + NAD+ + H2O <=> Imidazole-4-acetate + NADH + H+ (R04065, EC 1.2.1.3). Catalysed by aldehyde dehydrogenase (NAD+): CCDC5079_0133, CCDC5079_0208, CCDC5079_0710, CCDC5079_3040.
- N-Methylhistamine <=> Methylimidazole acetaldehyde. N-Methylhistamine + H2O + Oxygen <=> Methylimidazole acetaldehyde + Ammonia + Hydrogen peroxide (R04674, EC 1.4.3.4). Catalysed by monoamine oxidase: CCDC5079_2925.
- Nicotinamide-beta-riboside <=> Nicotinamide. Nicotinamide-beta-riboside + Orthophosphate <=> Nicotinamide + alpha-D-Ribose 1-phosphate (R02294, EC 2.4.2.1). Catalysed by purine-nucleoside phosphorylase: CCDC5079_3055.
- Nicotinamide D-ribonucleotide <=> NAD+. NAD+ + H2O <=> AMP + Nicotinamide D-ribonucleotide (R00103, EC 3.6.1.22, 3.6.1.9). Catalysed by NAD+ diphosphatase: CCDC5079_2950; nucleoside triphosphate diphosphatase: CCDC5079_0944.
- Nicotinamide D-ribonucleotide <=> NAD+. ATP + Nicotinamide D-ribonucleotide <=> Diphosphate + NAD+ (R00137, EC 2.7.7.1, 2.7.7.18). Catalysed by nicotinate-nucleotide adenylyltransferase: CCDC5079_2239; HTH-type transcriptional regulator, transcriptional repressor of NAD biosynthesis genes: CCDC5079_0197.
- Nicotinamide-beta-riboside <=> Nicotinamide D-ribonucleotide. ATP + Nicotinamide-beta-riboside <=> ADP + Nicotinamide D-ribonucleotide (R02324, EC 2.7.1.22). Catalysed by HTH-type transcriptional regulator, transcriptional repressor of NAD biosynthesis genes: CCDC5079_0197.
- Deoxycytidine <=> Deoxyuridine. Deoxycytidine + H2O <=> Deoxyuridine + Ammonia (R02485, EC 3.5.4.5). Catalysed by cytidine deaminase: CCDC5079_3064.
- Deoxyuridine <=> Uracil. Deoxyuridine + Orthophosphate <=> Uracil + 2-Deoxy-D-ribose 1-phosphate (R02484, EC 2.4.2.4, 2.4.2.1). Catalysed by thymidine phosphorylase: CCDC5079_3063; purine-nucleoside phosphorylase: CCDC5079_3055.
- beta-D-Fructose 6-phosphate <=> alpha-D-Glucose 6-phosphate. alpha-D-Glucose 6-phosphate <=> beta-D-Fructose 6-phosphate (R02740, EC 5.3.1.9). Catalysed by glucose-6-phosphate isomerase: CCDC5079_0874.
- 2-Deoxy-D-ribose 5-phosphate <=> D-Glyceraldehyde 3-phosphate. 2-Deoxy-D-ribose 5-phosphate <=> D-Glyceraldehyde 3-phosphate + Acetaldehyde (R01066, EC 4.1.2.4). Catalysed by deoxyribose-phosphate aldolase: CCDC5079_0447.
- 2-Deoxy-D-ribose 5-phosphate <=> Deoxyribose. 2-Deoxy-D-ribose 5-phosphate + ADP <=> Deoxyribose + ATP (R02750, EC 2.7.1.15). Catalysed by ribokinase: CCDC5079_2251.
- 3-Oxoacyl-[acyl-carrier protein] <=> (3R)-3-Hydroxyacyl-[acyl-carrier protein]. (3R)-3-Hydroxyacyl-[acyl-carrier protein] + NADP+ <=> 3-Oxoacyl-[acyl-carrier protein] + NADPH + H+ (R02767, EC 1.1.1.100). Catalysed by 3-oxoacyl-[acyl-carrier protein] reductase: CCDC5079_0226, CCDC5079_1250, CCDC5079_3300.
- UDP-N-acetylmuramoyl-L-alanine <=> UDP-N-acetylmuramoyl-L-alanyl-D-glutamate. ATP + UDP-N-acetylmuramoyl-L-alanine + D-Glutamate <=> ADP + Orthophosphate + UDP-N-acetylmuramoyl-L-alanyl-D-glutamate (R02783, EC 6.3.2.9). Catalysed by UDP-N-acetylmuramoylalanine--D-glutamate ligase: CCDC5079_1992.
- UDP-N-acetylmuramoyl-L-alanyl-gamma-D-glutamyl-L-lysine <=> UDPMurNAc(oyl-L-Ala-D-gamma-Glu-L-Lys-D-Ala-D-Ala). ATP + UDP-N-acetylmuramoyl-L-alanyl-gamma-D-glutamyl-L-lysine + D-Alanyl-D-alanine <=> ADP + Orthophosphate + UDPMurNAc(oyl-L-Ala-D-gamma-Glu-L-Lys-D-Ala-D-Ala) (R04573, EC 6.3.2.10). Catalysed by UDP-N-acetylmuramoyl-tripeptide--D-alanyl-D-alanine ligase: CCDC5079_1994.
- UDPMurNAc(oyl-L-Ala-D-gamma-Glu-L-Lys-D-Ala-D-Ala) <=> MurAc(oyl-L-Ala-D-gamma-Glu-L-Lys-D-Ala-D-Ala)-diphospho-undecaprenol. UDPMurNAc(oyl-L-Ala-D-gamma-Glu-L-Lys-D-Ala-D-Ala) + di-trans,poly-cis-Undecaprenyl phosphate <=> UMP + MurAc(oyl-L-Ala-D-gamma-Glu-L-Lys-D-Ala-D-Ala)-diphospho-undecaprenol (R05629, EC 2.7.8.13). Catalysed by phospho-N-acetylmuramoyl-pentapeptide-transferase: CCDC5079_1993.
- MurAc(oyl-L-Ala-D-gamma-Glu-L-Lys-D-Ala-D-Ala)-diphospho-undecaprenol <=> Undecaprenyl-diphospho-N-acetylmuramoyl-(N-acetylglucosamine)-L-alanyl-gamma-D-glutamyl-L-lysyl-D-alanyl-D-alanine. MurAc(oyl-L-Ala-D-gamma-Glu-L-Lys-D-Ala-D-Ala)-diphospho-undecaprenol + UDP-N-acetyl-alpha-D-glucosamine <=> Undecaprenyl-diphospho-N-acetylmuramoyl-(N-acetylglucosamine)-L-alanyl-gamma-D-glutamyl-L-lysyl-D-alanyl-D-alanine + UDP (R05662, EC 2.4.1.227). Catalysed by UDP-N-acetylglucosamine--N-acetylmuramyl-(pentapeptide) pyrophosphoryl-undecaprenol N-acetylglucosamine transferase: CCDC5079_1990.
- Undecaprenyl-diphospho-N-acetylmuramoyl-(N-acetylglucosamine)-L-alanyl-gamma-D-glutamyl-L-lysyl-D-alanyl-D-alanine <=> Undecaprenyl-diphospho-N-acetylmuramoyl-(N-acetylglucosamine)-L-alanyl-D-isoglutaminyl-L-lysyl-D-alanyl-D-alanine. ATP + Undecaprenyl-diphospho-N-acetylmuramoyl-(N-acetylglucosamine)-L-alanyl-gamma-D-glutamyl-L-lysyl-D-alanyl-D-alanine + Ammonia <=> ADP + Orthophosphate + Undecaprenyl-diphospho-N-acetylmuramoyl-(N-acetylglucosamine)-L-alanyl-D-isoglutaminyl-L-lysyl-D-alanyl-D-alanine (R05030, EC 6.3.5.13). Catalysed by lipid II isoglutaminyl synthase (glutamine-hydrolysing): CCDC5079_3445; lipid II isoglutaminyl synthase (glutamine-hydrolysing): CCDC5079_3444.
- XTP <=> Xanthosine 5'-phosphate. XTP + H2O <=> Xanthosine 5'-phosphate + Diphosphate (R02720, EC 3.6.1.66). Catalysed by XTP/dITP diphosphohydrolase: CCDC5079_1242.
- 5-Hydroxyindoleacetaldehyde <=> Serotonin. Serotonin + H2O + Oxygen <=> 5-Hydroxyindoleacetaldehyde + Ammonia + Hydrogen peroxide (R02908, EC 1.4.3.4). Catalysed by monoamine oxidase: CCDC5079_2925.
- Pantetheine <=> Pantetheine 4'-phosphate. ATP + Pantetheine <=> ADP + Pantetheine 4'-phosphate (R02971, EC 2.7.1.33). Catalysed by type I pantothenate kinase: CCDC5079_1008; type III pantothenate kinase: CCDC5079_3340.
- UDP-N-acetylmuramoyl-L-alanine <=> UDP-N-acetylmuramate. ATP + UDP-N-acetylmuramate + L-Alanine <=> ADP + Orthophosphate + UDP-N-acetylmuramoyl-L-alanine (R03193, EC 6.3.2.8). Catalysed by UDP-N-acetylmuramate--alanine ligase: CCDC5079_1989.
- O-Acetyl-L-homoserine <=> L-Cystathionine. O-Acetyl-L-homoserine + L-Cysteine <=> L-Cystathionine + Acetate (R03217, EC 2.5.1.48). Catalysed by cystathionine gamma-synthase: CCDC5079_0997.
- 4-Trimethylammoniobutanal <=> 4-Trimethylammoniobutanoate. 4-Trimethylammoniobutanal + NAD+ + H2O <=> 4-Trimethylammoniobutanoate + NADH + H+ (R03283, EC 1.2.1.3). Catalysed by aldehyde dehydrogenase (NAD+): CCDC5079_0133, CCDC5079_0208, CCDC5079_0710, CCDC5079_3040.
- 2-Carboxy-2,5-dihydro-5-oxofuran-2-acetate <=> 2-Oxo-2,3-dihydrofuran-5-acetate. 2-Carboxy-2,5-dihydro-5-oxofuran-2-acetate <=> 2-Oxo-2,3-dihydrofuran-5-acetate + CO2 (R03470, EC 4.1.1.44). Catalysed by 4-carboxymuconolactone decarboxylase: CCDC5079_0713.
- Carbamate <=> Carbamoyl phosphate. ATP + Carbamate <=> ADP + Carbamoyl phosphate (R01395, EC 6.3.5.5). Catalysed by carbamoyl-phosphate synthase large subunit: CCDC5079_1283, CCDC5079_1284; carbamoyl-phosphate synthase small subunit: CCDC5079_1282.
- D-Allose 6-phosphate <=> D-Allulose 6-phosphate (R09030, EC 5.3.1.6). Catalysed by ribose 5-phosphate isomerase B: CCDC5079_2275.
- L-Selenocysteine <=> L-Alanine + Hydrogen selenide. L-Selenocysteine + Reduced acceptor <=> Hydrogen selenide + L-Alanine + Acceptor (R03599, EC 4.4.1.16). Catalysed by cysteine desulfurase / selenocysteine lyase: CCDC5079_1360.
- Aminoacetone <=> Methylglyoxal. Aminoacetone + H2O + Oxygen <=> Methylglyoxal + Ammonia + Hydrogen peroxide (R02529, EC 1.4.3.4). Catalysed by monoamine oxidase: CCDC5079_2925.
- Glutaminyl-tRNA <=> L-Glutamyl-tRNA(Gln). Glutaminyl-tRNA + L-Glutamate + Orthophosphate + ADP <=> L-Glutamyl-tRNA(Gln) + L-Glutamine + ATP + H2O (R03905, EC 6.3.5.7). Catalysed by aspartyl-tRNA(Asn)/glutamyl-tRNA(Gln) amidotransferase subunit A: CCDC5079_2766; aspartyl-tRNA(Asn)/glutamyl-tRNA(Gln) amidotransferase subunit B: CCDC5079_2764.
- 3-Hydroxyisovaleryl-CoA <=> 3-Methylcrotonyl-CoA. 3-Hydroxyisovaleryl-CoA <=> 3-Methylcrotonyl-CoA + H2O (R04137, EC 4.2.1.17). Catalysed by enoyl-CoA hydratase: CCDC5079_0207, CCDC5079_0428, CCDC5079_0589, CCDC5079_0625, CCDC5079_0627, CCDC5079_0836, CCDC5079_0896, CCDC5079_0988, CCDC5079_0989, CCDC5079_1054, CCDC5079_1055, CCDC5079_1368, CCDC5079_1789, CCDC5079_2292, CCDC5079_2462, CCDC5079_2592, CCDC5079_2796, CCDC5079_3121, CCDC5079_3257, CCDC5079_3291, CCDC5079_3502; 3-hydroxyacyl-CoA dehydrogenase / enoyl-CoA hydratase / 3-hydroxybutyryl-CoA epimerase: CCDC5079_0795.
- (2S,3S)-3-Hydroxy-2-methylbutanoyl-CoA <=> 2-Methylacetoacetyl-CoA. (2S,3S)-3-Hydroxy-2-methylbutanoyl-CoA + NAD+ <=> 2-Methylacetoacetyl-CoA + NADH + H+ (R04203, EC 1.1.1.35). Catalysed by 3-hydroxyacyl-CoA dehydrogenase / enoyl-CoA hydratase / 3-hydroxybutyryl-CoA epimerase: CCDC5079_0795.
- (2S,3S)-3-Hydroxy-2-methylbutanoyl-CoA <=> 2-Methylbut-2-enoyl-CoA. (2S,3S)-3-Hydroxy-2-methylbutanoyl-CoA <=> 2-Methylbut-2-enoyl-CoA + H2O (R04204, EC 4.2.1.17). Catalysed by enoyl-CoA hydratase: CCDC5079_0207, CCDC5079_0428, CCDC5079_0589, CCDC5079_0625, CCDC5079_0627, CCDC5079_0836, CCDC5079_0896, CCDC5079_0988, CCDC5079_0989, CCDC5079_1054, CCDC5079_1055, CCDC5079_1368, CCDC5079_1789, CCDC5079_2292, CCDC5079_2462, CCDC5079_2592, CCDC5079_2796, CCDC5079_3121, CCDC5079_3257, CCDC5079_3291, CCDC5079_3502; 3-hydroxyacyl-CoA dehydrogenase / enoyl-CoA hydratase / 3-hydroxybutyryl-CoA epimerase: CCDC5079_0795.
- 2-Methylbut-2-enoyl-CoA <=> (S)-2-Methylbutanoyl-CoA. (S)-2-Methylbutanoyl-CoA + Acceptor <=> 2-Methylbut-2-enoyl-CoA + Reduced acceptor (R03172, EC 1.3.8.5, 1.3.8.7). Catalysed by acyl-CoA dehydrogenase: CCDC5079_0117, CCDC5079_0140, CCDC5079_0216, CCDC5079_0900, CCDC5079_2895; short-chain 2-methylacyl-CoA dehydrogenase: CCDC5079_2304.
- O-1-Alk-1-enyl-2-acyl-sn-glycero-3-phosphoethanolamine <=> 1-Alkenyl-2-acylglycerol. O-1-Alk-1-enyl-2-acyl-sn-glycero-3-phosphoethanolamine + H2O <=> 1-Alkenyl-2-acylglycerol + Ethanolamine phosphate (R07381, EC 3.1.4.3). Catalysed by phospholipase C: CCDC5079_2172, CCDC5079_2173, CCDC5079_2174.
- Phenylpropanoate <=> cis-3-(Carboxy-ethyl)-3,5-cyclo-hexadiene-1,2-diol. Phenylpropanoate + Oxygen + NADH + H+ <=> cis-3-(Carboxy-ethyl)-3,5-cyclo-hexadiene-1,2-diol + NAD+ (R06782, EC 1.14.12.19). Catalysed by 3-phenylpropionate/trans-cinnamate dioxygenase ferredoxin reductase component: CCDC5079_1726.
- 5-Hydroxyindoleacetaldehyde <=> 5-Hydroxyindoleacetate. 5-Hydroxyindoleacetaldehyde + NAD+ + H2O <=> 5-Hydroxyindoleacetate + H+ + NADH (R04903, EC 1.2.1.3). Catalysed by aldehyde dehydrogenase (NAD+): CCDC5079_0133, CCDC5079_0208, CCDC5079_0710, CCDC5079_3040.
- 5-Hydroxykynurenamine <=> 4,6-Dihydroxyquinoline. 5-Hydroxykynurenamine + H2O + Oxygen <=> 4,6-Dihydroxyquinoline + Ammonia + Hydrogen peroxide + H2O (R04908, EC 1.4.3.4). Catalysed by monoamine oxidase: CCDC5079_2925.
- L-Selenocysteine <=> L-Selenocystathionine. O-Phosphorylhomoserine + L-Selenocysteine <=> L-Selenocystathionine + Orthophosphate (R04944, EC 2.5.1.48). Catalysed by cystathionine gamma-synthase: CCDC5079_0997.
- L-Selenocystathionine <=> Selenohomocysteine. L-Selenocystathionine + H2O <=> Selenohomocysteine + Ammonia + Pyruvate (R04941, EC 4.4.1.13). Catalysed by cysteine-S-conjugate beta-lyase: CCDC5079_0065, CCDC5079_2121.
- Selenohomocysteine <=> L-Selenomethionine. Selenohomocysteine + 5-Methyltetrahydropteroyltri-L-glutamate <=> L-Selenomethionine + Tetrahydropteroyltri-L-glutamate (R09365, EC 2.1.1.13, 2.1.1.14). Catalysed by 5-methyltetrahydrofolate--homocysteine methyltransferase: CCDC5079_1964; 5-methyltetrahydropteroyltriglutamate--homocysteine methyltransferase: CCDC5079_1046.
- L-Selenomethionine <=> Selenomethionyl-tRNA(Met). ATP + L-Selenomethionine + tRNA(Met) <=> AMP + Diphosphate + Selenomethionyl-tRNA(Met) (R04773, EC 6.1.1.10). Catalysed by methionyl-tRNA synthetase: CCDC5079_0931.
- L-Selenocysteine <=> L-Selenocystathionine. O-Succinyl-L-homoserine + L-Selenocysteine <=> L-Selenocystathionine + Succinate (R04946, EC 2.5.1.48). Catalysed by cystathionine gamma-synthase: CCDC5079_0997.
- trans-3-Chloroacrylic acid <=> trans-3-Chloroallyl aldehyde. trans-3-Chloroallyl aldehyde + H2O <=> trans-3-Chloroacrylic acid + 2 H+ (R05237, EC 1.2.1.3). Catalysed by aldehyde dehydrogenase (NAD+): CCDC5079_0133, CCDC5079_0208, CCDC5079_0710, CCDC5079_3040.
- trans-3-Chloroallyl aldehyde <=> trans-3-Chloro-2-propene-1-ol. trans-3-Chloro-2-propene-1-ol + NAD+ <=> trans-3-Chloroallyl aldehyde + NADH + H+ (R05233, EC 1.1.1.1). Catalysed by alcohol dehydrogenase: CCDC5079_1427; S-(hydroxymethyl)glutathione dehydrogenase / alcohol dehydrogenase: CCDC5079_0704; alcohol dehydrogenase, propanol-preferring: CCDC5079_1719.
- trans-3-Chloro-2-propene-1-ol <=> trans-1,3-Dichloropropene. trans-1,3-Dichloropropene + H2O <=> trans-3-Chloro-2-propene-1-ol + Hydrochloric acid (R05367, EC 3.8.1.5). Catalysed by haloalkane dehalogenase: CCDC5079_1690, CCDC5079_2123, CCDC5079_2378.
- cis-3-Chloroacrylic acid <=> cis-3-Chloroallyl aldehyde. cis-3-Chloroallyl aldehyde + H2O <=> cis-3-Chloroacrylic acid + 2 H+ (R05238, EC 1.2.1.3). Catalysed by aldehyde dehydrogenase (NAD+): CCDC5079_0133, CCDC5079_0208, CCDC5079_0710, CCDC5079_3040.
- cis-3-Chloroallyl aldehyde <=> cis-3-Chloro-2-propene-1-ol. cis-3-Chloro-2-propene-1-ol + NAD+ <=> cis-3-Chloroallyl aldehyde + NADH + H+ (R05234, EC 1.1.1.1). Catalysed by alcohol dehydrogenase: CCDC5079_1427; S-(hydroxymethyl)glutathione dehydrogenase / alcohol dehydrogenase: CCDC5079_0704; alcohol dehydrogenase, propanol-preferring: CCDC5079_1719.
- cis-3-Chloro-2-propene-1-ol <=> cis-1,3-Dichloropropene. cis-1,3-Dichloropropene + H2O <=> cis-3-Chloro-2-propene-1-ol + Hydrochloric acid (R05368, EC 3.8.1.5). Catalysed by haloalkane dehalogenase: CCDC5079_1690, CCDC5079_2123, CCDC5079_2378.
- Chloroacetic acid <=> Chloroacetaldehyde. Chloroacetaldehyde + NAD+ + H2O <=> Chloroacetic acid + NADH + H+ (R05286, EC 1.2.1.3). Catalysed by aldehyde dehydrogenase (NAD+): CCDC5079_0133, CCDC5079_0208, CCDC5079_0710, CCDC5079_3040.
- 2-Chloroethanol <=> 1,2-Dichloroethane. 1,2-Dichloroethane + H2O <=> 2-Chloroethanol + Hydrochloric acid (R05284, EC 3.8.1.5). Catalysed by haloalkane dehalogenase: CCDC5079_1690, CCDC5079_2123, CCDC5079_2378.
- cis-2-Chloro-4-carboxymethylenebut-2-en-1,4-olide <=> 2-Chloromaleylacetate. cis-2-Chloro-4-carboxymethylenebut-2-en-1,4-olide + H2O <=> 2-Chloromaleylacetate (R05511, EC 3.1.1.45). Catalysed by carboxymethylenebutenolidase: CCDC5079_1903, CCDC5079_2536.
- Cobalt-precorrin 3 <=> Cobalt-precorrin 4. Cobalt-precorrin 3 + S-Adenosyl-L-methionine <=> Cobalt-precorrin 4 + S-Adenosyl-L-homocysteine (R05809, EC 2.1.1.131). Catalysed by precorrin-2 C20-methyltransferase / precorrin-3B C17-methyltransferase: CCDC5079_1911.
- 4-Fluoromuconolactone <=> 2-Maleylacetate. 4-Fluoromuconolactone + H2O <=> 2-Maleylacetate + Hydrofluoric acid (R08121, EC 3.1.1.45). Catalysed by carboxymethylenebutenolidase: CCDC5079_1903, CCDC5079_2536.
- Linamarin <=> Acetone cyanohydrin. Linamarin + H2O <=> Acetone cyanohydrin + beta-D-Glucose (R10040, EC 3.2.1.21). Catalysed by beta-glucosidase: CCDC5079_0172.
- Biotin sulfoxide <=> Biotin. Biotin sulfoxide + NADPH + H+ <=> Biotin + NADP+ + H2O (R10127, EC 1.-.-.-). Catalysed by biotin/methionine sulfoxide reductase: CCDC5079_1338, CCDC5079_1339.
- (S)-2-Aminobutanoate <=> 2-Oxobutanoate. (S)-2-Aminobutanoate + 2-Oxoglutarate <=> 2-Oxobutanoate + L-Glutamate (R10991, EC 2.6.1.42). Catalysed by branched-chain amino acid aminotransferase: CCDC5079_2045.
- (S)-2-Aminobutanoate <=> gamma-L-Glutamyl-L-2-aminobutyrate. ATP + L-Glutamate + (S)-2-Aminobutanoate <=> ADP + Orthophosphate + gamma-L-Glutamyl-L-2-aminobutyrate (R10993, EC 6.3.2.2). Catalysed by glutamate---cysteine ligase: CCDC5079_3435.
- Triacylated phosphatidyl-myo-inositol tetramannoside <=> Triacylated phosphatidyl-myo-inositol pentamannoside. beta-D-Mannosylphosphodecaprenol + Triacylated phosphatidyl-myo-inositol tetramannoside <=> Decaprenol phosphate + Triacylated phosphatidyl-myo-inositol pentamannoside (R11997, EC 2.4.1.-). Catalysed by alpha-1,2-mannosyltransferase: CCDC5079_1071.
- Bilirubin <=> Biliverdin. Bilirubin + Oxidised coenzyme F420-(gamma-Glu)n <=> Biliverdin + Reduced coenzyme F420-(gamma-Glu)n (R12481, EC 1.3.98.-). Catalysed by F420H(2)-dependent biliverdin reductase: CCDC5079_1918.
- Daidzin <=> Daidzein. Daidzin + H2O <=> Daidzein + beta-D-Glucose (R13051, EC 3.2.1.21). Catalysed by beta-glucosidase: CCDC5079_0172.
- 1,3,4,6-Tetrachloro-1,4-cyclohexadiene + H2O <=> 2,4,5-Trichloro-2,5-cyclohexadiene-1-ol + Hydrochloric acid (R05369, EC 3.8.1.5). Catalysed by haloalkane dehalogenase: CCDC5079_1690, CCDC5079_2123, CCDC5079_2378.
- 2,4,5-Trichloro-2,5-cyclohexadiene-1-ol + H2O <=> 2,5-Dichloro-2,5-cyclohexadiene-1,4-diol + Hydrochloric acid (R05370, EC 3.8.1.5). Catalysed by haloalkane dehalogenase: CCDC5079_1690, CCDC5079_2123, CCDC5079_2378.

## Other genes on the map
- CCDC5079_0703: hypothetical protein [K01822; EC 5.3.3.1]
- CCDC5079_1206: F0F1 ATP synthase subunit A [K02108]
- CCDC5079_1207: F0F1 ATP synthase subunit B [K02109]
- CCDC5079_1208: F0F1 ATP synthase subunit delta [K02109]
- CCDC5079_1210: F0F1 ATP synthase subunit alpha [K02111; EC 7.1.2.2, 7.2.2.1]
- CCDC5079_1212: F0F1 ATP synthase subunit beta [K02112; EC 7.1.2.2, 7.2.2.1]
- CCDC5079_1213: ATP synthase subunit epsilon atpC [K02114]
- CCDC5079_1211: F0F1 ATP synthase subunit gamma [K02115]
- CCDC5079_2800: cytochrome C oxidase polypeptide I [K02274; EC 7.1.1.9]
- CCDC5079_2035: transmembrane cytochrome C oxidase subunit II ctaC [K02275; EC 7.1.1.9]
- CCDC5079_2028: cytochrome C oxidase subunit III [K02276; EC 7.1.1.9]
- CCDC5079_2001: penicillin-binding membrane protein pbpB [K03587; EC 3.4.16.4]
- CCDC5079_0366: membrane NADH dehydrogenase [K03885; EC 1.6.5.9]
- CCDC5079_1669: dehydrogenase [K03885; EC 1.6.5.9]
- CCDC5079_1711: NADH dehydrogenase ndh [K03885; EC 1.6.5.9]
- CCDC5079_2029: ubiquinol-cytochrome C reductase qcrC (cytochrome C subunit) [K03889; EC 7.1.1.8]
- CCDC5079_2030: Rieske iron-sulfur protein qcrA [K03890; EC 7.1.1.8]
- CCDC5079_2031: ubiquinol-cytochrome C reductase qcrB cytochrome B subunit [K03891; EC 7.1.1.8]
- CCDC5079_0016: penicillin-binding protein pbpA [K05364]
- CCDC5079_2668: D-alanyl-D-alanine carboxypeptidase dacB2 [K07258; EC 3.4.16.4]
- CCDC5079_3080: putative penicillin-binding protein [K07258; EC 3.4.16.4]
- CCDC5079_3362: hypothetical protein [K07259; EC 3.4.16.4, 3.4.21.-]
- CCDC5079_3521: transmembrane protein [K13686; EC 2.4.2.46]
- CCDC5079_3535: transmembrane protein [K13687; EC 2.4.2.-]
- CCDC5079_1511: hypothetical protein [K14340; EC 2.4.1.-]
- CCDC5079_3058: acid phosphatase [K21302; EC 3.1.3.64]
- CCDC5079_2980: linoleoyl-CoA desaturase, putative [K22769; EC 1.14.19.-]
- CCDC5079_2981: oxidoreductase [K22770]
- CCDC5079_2034: integral membrane protein [K27109; EC 7.1.1.9]

## Modules complete in this genome
- Valine/isoleucine biosynthesis, pyruvate => valine / 2-oxobutanoate => isoleucine (M00019)
- Serine biosynthesis, glycerate-3P => serine (M00020)
- Cysteine biosynthesis, serine => cysteine (M00021)
- GABA (gamma-Aminobutyrate) shunt (M00027)
- Fumarate reductase, prokaryotes (M00150)
- C10-C20 isoprenoid biosynthesis, bacteria (M00364)
- C10-C20 isoprenoid biosynthesis, archaea (M00365)
- Ornithine biosynthesis, glutamate => ornithine (M00028)
- Adenine ribonucleotide biosynthesis, IMP => ADP,ATP (M00049)
- Guanine ribonucleotide biosynthesis, IMP => GDP,GTP (M00050)
- Pyrimidine ribonucleotide biosynthesis, UMP => UDP/UTP,CDP/CTP (M00052)
- Deoxyribonucleotide biosynthesis, ADP/GDP/CDP/UDP => dATP/dGTP/dCTP/dUTP (M00053)
- beta-Oxidation, acyl-CoA synthesis (M00086)
- Succinate dehydrogenase, prokaryotes (M00149)
- Citrate cycle, first carbon oxidation, oxaloacetate => 2-oxoglutarate (M00010)
- Citrate cycle, second carbon oxidation, 2-oxoglutarate => oxaloacetate (M00011)
- Glyoxylate cycle (M00012)
- Glycolysis, core module involving three-carbon compounds (M00002)
- Gluconeogenesis, oxaloacetate => fructose-6P (M00003)
- Pentose phosphate pathway (Pentose phosphate cycle) (M00004)
- PRPP biosynthesis, ribose-5P => PRPP (M00005)
- Pentose phosphate pathway, oxidative phase, glucose-6P => ribulose-5P (M00006)
- Glycolysis (Embden-Meyerhof pathway), glucose => pyruvate (M00001)
- NAD biosynthesis, aspartate => quinolinate => NAD (M00115)
- Pentose phosphate pathway, non-oxidative phase, fructose-6P => ribose-5P (M00007)
- Citrate cycle (TCA cycle, Krebs cycle) (M00009)
- Proline biosynthesis, glutamate => proline (M00015)
- Lysine biosynthesis, succinyl-DAP pathway, aspartate => lysine (M00016)
- Methionine biosynthesis, aspartate => homoserine => methionine (M00017)
- Threonine biosynthesis, aspartate => homoserine => threonine (M00018)
- Coenzyme A biosynthesis, pantothenate => CoA (M00120)
- Biotin biosynthesis, pimeloyl-ACP/CoA => biotin (M00123)
- C5 isoprenoid biosynthesis, non-mevalonate pathway (M00096)
- Acylglycerol degradation (M00098)
- Propanoyl-CoA metabolism, propanoyl-CoA => succinyl-CoA (M00741)
- Assimilatory sulfate reduction, sulfate => H2S (M00176)
- Cytochrome bc1 complex respiratory unit (M00151)
- Cytochrome c oxidase, prokaryotes (M00155)
- UDP-Glc biosynthesis, Glc => UDP-Glc (M00549)
- Glycine cleavage system (M00621)
- UDP-Gal biosynthesis, Gal => UDP-Gal (M00554)
- Dissimilatory nitrate reduction, nitrate => ammonia (M00530)
- Isoleucine biosynthesis, threonine => 2-oxobutanoate => isoleucine (M00570)
- Phosphate acetyltransferase-acetate kinase pathway, acetyl-CoA => acetate (M00579)
- Leucine biosynthesis, 2-oxoisovalerate => 2-oxoisocaproate (M00432)
- Fatty acid biosynthesis, initiation (M00082)
- Fatty acid biosynthesis, elongation (M00083)
- Pyruvate oxidation, pyruvate => acetyl-CoA (M00307)
- beta-Oxidation (M00087)
- Phosphatidylethanolamine (PE) biosynthesis, PA => PS => PE (M00093)
- Arginine biosynthesis, ornithine => arginine (M00844)
- Siroheme biosynthesis, glutamyl-tRNA => siroheme (M00846)
- dTDP-L-Rha biosynthesis, Glc-1P => dTDP-L-Rha (M00793)
- Glycogen biosynthesis, glucose-1P => glycogen/starch (M00854)
- Lipoic acid biosynthesis, plants and bacteria, octanoyl-ACP => dihydrolipoyl-E2/H (M00881)
- Pyrimidine deoxyribonucleotide biosynthesis, UDP => dTTP (M00938)
- Proline degradation, proline => glutamate (M00970)
- Proline metabolism (M00972)
- Heme biosynthesis, bacteria, glutamyl-tRNA => coproporphyrin III => heme (M00926)
- UDP-GlcNAc biosynthesis, prokaryotes, Fru-6P => UDP-GlcNAc (M00909)
- Pyridoxal phosphate biosynthesis, R5P + glyceraldehyde-3P + glutamine => pyridoxal-P (M00916)
- UDP-MurNAc biosynthesis, Fru-6P => UDP-MurNAc (M00995)
- GDP-L-Fuc biosynthesis, GDP-Man => GDP-L-Fuc (M01016)
- Ergothioneine biosynthesis, bacteria, histidine => ergothioneine (M01062)
- Ornithine-ammonia cycle (M00978)
- Galactofuranan biosynthesis, decaprenyl phosphate + UDP-GlcNAc (+ dTDP-Rha/UDP-Galf) => GL-5 (M00888)
- UDP-Galf biosynthesis, UDP-Glc => UDP-Galf (M01004)
- Methylcitrate cycle (M00982)
- GDP-Man biosynthesis, Fru-6P => GDP-Man (M01000)
- GDP-D-Rha biosynthesis, GDP-Man => GDP-D-Rha (M01018)

## Related pathways
- Glycolysis / Gluconeogenesis; Citrate cycle (TCA cycle); Pentose phosphate pathway; Pentose and glucuronate interconversions; Fructose and mannose metabolism; Galactose metabolism; Ascorbate and aldarate metabolism; Fatty acid biosynthesis; Fatty acid degradation; Mycolic acid biosynthesis; Steroid biosynthesis; Secondary bile acid biosynthesis; Ubiquinone and other terpenoid-quinone biosynthesis; Oxidative phosphorylation; Arginine biosynthesis; Purine metabolism; Pyrimidine metabolism; Alanine, aspartate and glutamate metabolism; Glycine, serine and threonine metabolism; Monobactam biosynthesis; Cysteine and methionine metabolism; Valine, leucine and isoleucine degradation; Valine, leucine and isoleucine biosynthesis; Lysine biosynthesis; Lysine degradation; Penicillin and cephalosporin biosynthesis; Arginine and proline metabolism; Carbapenem biosynthesis; Histidine metabolism; Tyrosine metabolism; Phenylalanine metabolism; Chlorocyclohexane and chlorobenzene degradation; Benzoate degradation; Fluorobenzoate degradation; Tryptophan metabolism; Phenylalanine, tyrosine and tryptophan biosynthesis; Novobiocin biosynthesis; beta-Alanine metabolism; Taurine and hypotaurine metabolism; Selenocompound metabolism; Cyanoamino acid metabolism; D-Amino acid metabolism; Glutathione metabolism; Starch and sucrose metabolism; Other types of O-glycan biosynthesis; Mannose type O-glycan biosynthesis; Amino sugar and nucleotide sugar metabolism; Streptomycin biosynthesis; Polyketide sugar unit biosynthesis; Acarbose and validamycin biosynthesis; Lipopolysaccharide biosynthesis; O-Antigen nucleotide sugar biosynthesis; O-Antigen repeat unit biosynthesis; Exopolysaccharide biosynthesis; Peptidoglycan biosynthesis; Teichoic acid biosynthesis; Glycerolipid metabolism; Inositol phosphate metabolism; Glycerophospholipid metabolism; Ether lipid metabolism; Lipoarabinomannan (LAM) biosynthesis; Arabinogalactan biosynthesis - Mycobacterium; alpha-Linolenic acid metabolism; Sphingolipid metabolism; Pyruvate metabolism; Dioxin degradation; Xylene degradation; Toluene degradation; Chloroalkane and chloroalkene degradation; Naphthalene degradation; Aminobenzoate degradation; Glyoxylate and dicarboxylate metabolism; Propanoate metabolism; Styrene degradation; Butanoate metabolism; C5-Branched dibasic acid metabolism; One carbon pool by folate; Methane metabolism; Carbon fixation by Calvin cycle; Other carbon fixation pathways; Thiamine metabolism; Riboflavin metabolism; Vitamin B6 metabolism; Nicotinate and nicotinamide metabolism; Pantothenate and CoA biosynthesis; Biotin metabolism; Lipoic acid metabolism; Folate biosynthesis; Porphyrin metabolism; Terpenoid backbone biosynthesis; Limonene degradation; Carotenoid biosynthesis; Pinene, camphor and geraniol degradation; Nitrogen metabolism; Sulfur metabolism; Caprolactam degradation; Degradation of flavonoids; Drug metabolism - other enzymes; Steroid degradation; Biosynthesis of various plant secondary metabolites; Biosynthesis of unsaturated fatty acids; Biosynthesis of siderophore group nonribosomal peptides
